Novobiocin biosynthesis in Bartonella henselae (strain ATCC 49882 / Houston 1)
Subsystem of Path2Models BMID000000140845, a genome-scale metabolic model of Bartonella henselae (strain ATCC 49882 / Houston 1). It holds 2 reactions and 2 genes.
The model assigns no subsystems; reactions are grouped by the KEGG pathway of their KEGG reaction, so a group may be only a fragment of its pathway. Arrows are two-way because the pipeline did not curate directions.

reaction | equation | compartment | EC | gene rule | PMID
MNXR4402_i: Prephenate:NAD+ oxidoreductase(decarboxylating) | prephenate + NAD(+) <-> NADH(2-) + CO(2) + 3-(4-hydroxyphenyl)pyruvate | intracellular | 1.3.1.12, 1.3.1.43, 1.3.1.52 | BH16210 | -
MNXR32524_i: L-tyrosine:2-oxoglutarate aminotransferase | 2-oxoglutarate + L-tyrosine zwitterion <-> 3-(4-hydroxyphenyl)pyruvate + L-glutamate | intracellular | 2.6.1.1, 2.6.1.5, 2.6.1.57, 2.6.1.9 | BH11640 | -

Genes: BH16210, BH11640